One subsystem of ecModel_batch (SysBioChalmers/EnzymeConstrained_humanModels), a genome-scale metabolic model of Homo sapiens: 960 reactions and 115 genes (part 2 of 5).

208. (reversible) (No4)
   2.8935e-08 prot_Q99735 [extracellular] + pmet_HMR_1122_REV [peroxisome] -> 12-keto-LTB4 [peroxisome] + GSH [peroxisome]
   Genes: MGST2

209. (reversible) (No5)
   2.8935e-08 prot_O43708 [extracellular] + pmet_HMR_1122_REV [peroxisome] -> 12-keto-LTB4 [peroxisome] + GSH [peroxisome]
   Genes: GSTZ1

210. (reversible) (No6)
   2.8935e-08 prot_P09488 [extracellular] + pmet_HMR_1122_REV [peroxisome] -> 12-keto-LTB4 [peroxisome] + GSH [peroxisome]
   Genes: GSTM1

211. (reversible) (No7)
   2.8935e-08 prot_O14880 [extracellular] + pmet_HMR_1122_REV [peroxisome] -> 12-keto-LTB4 [peroxisome] + GSH [peroxisome]
   Genes: MGST3

212. (reversible) (No8)
   2.8935e-08 prot_P78417 [extracellular] + pmet_HMR_1122_REV [peroxisome] -> 12-keto-LTB4 [peroxisome] + GSH [peroxisome]
   Genes: GSTO1

213. (reversible) (No9)
   2.8935e-08 prot_Q03013 [extracellular] + pmet_HMR_1122_REV [peroxisome] -> 12-keto-LTB4 [peroxisome] + GSH [peroxisome]
   Genes: GSTM4

214. (reversible) (No10)
   2.8935e-08 prot_O15217 [extracellular] + pmet_HMR_1122_REV [peroxisome] -> 12-keto-LTB4 [peroxisome] + GSH [peroxisome]
   Genes: GSTA4

215. (reversible) (No11)
   2.8935e-08 prot_Q9Y2Q3 [extracellular] + pmet_HMR_1122_REV [peroxisome] -> 12-keto-LTB4 [peroxisome] + GSH [peroxisome]
   Genes: GSTK1

216. (reversible) (No12)
   2.8935e-08 prot_P28161 [extracellular] + pmet_HMR_1122_REV [peroxisome] -> 12-keto-LTB4 [peroxisome] + GSH [peroxisome]
   Genes: GSTM2

217. (reversible) (arm)
   12-oxo-c-LTB3 + H+ + NADPH -> pmet_HMR_1125_REV  (peroxisome)
   Genes: DHRS4 or CBR3

218. (reversible) (No1)
   1.5518e-06 prot_Q9BTZ2 [extracellular] + pmet_HMR_1125_REV [peroxisome] -> 10,11-dihydro-12R-hydroxy-LTC4 [peroxisome] + NADP+ [peroxisome]
   Genes: DHRS4

219. (arm)
   10,11-dihydro-12R-hydroxy-LTC4 + NADP+ -> pmet_HMR_1125  (peroxisome)
   Genes: DHRS4 or CBR3

220. (No1)
   1.1431e-06 prot_Q9BTZ2 [extracellular] + pmet_HMR_1125 [peroxisome] -> 12-oxo-c-LTB3 [peroxisome] + H+ [peroxisome] + NADPH [peroxisome]
   Genes: DHRS4

221. (No2)
   1.1431e-06 prot_O75828 [extracellular] + pmet_HMR_1125 [peroxisome] -> 12-oxo-c-LTB3 [peroxisome] + H+ [peroxisome] + NADPH [peroxisome]
   Genes: CBR3

222. (reversible) (No2)
   1.5518e-06 prot_O75828 [extracellular] + pmet_HMR_1125_REV [peroxisome] -> 10,11-dihydro-12R-hydroxy-LTC4 [peroxisome] + NADP+ [peroxisome]
   Genes: CBR3

223. (No2)
   2.0276e-07 prot_Q9H4Y5 [extracellular] + pmet_HMR_1122 [peroxisome] -> 12-oxo-c-LTB3 [peroxisome]
   Genes: GSTO2

224. (No3)
   2.0276e-07 prot_P09211 [extracellular] + pmet_HMR_1122 [peroxisome] -> 12-oxo-c-LTB3 [peroxisome]
   Genes: GSTP1

225. (No4)
   2.0276e-07 prot_Q99735 [extracellular] + pmet_HMR_1122 [peroxisome] -> 12-oxo-c-LTB3 [peroxisome]
   Genes: MGST2

226. (No5)
   2.0276e-07 prot_O43708 [extracellular] + pmet_HMR_1122 [peroxisome] -> 12-oxo-c-LTB3 [peroxisome]
   Genes: GSTZ1

227. (No6)
   2.0276e-07 prot_P09488 [extracellular] + pmet_HMR_1122 [peroxisome] -> 12-oxo-c-LTB3 [peroxisome]
   Genes: GSTM1

228. (No7)
   2.0276e-07 prot_O14880 [extracellular] + pmet_HMR_1122 [peroxisome] -> 12-oxo-c-LTB3 [peroxisome]
   Genes: MGST3

229. (No8)
   2.0276e-07 prot_P78417 [extracellular] + pmet_HMR_1122 [peroxisome] -> 12-oxo-c-LTB3 [peroxisome]
   Genes: GSTO1

230. (No9)
   2.0276e-07 prot_Q03013 [extracellular] + pmet_HMR_1122 [peroxisome] -> 12-oxo-c-LTB3 [peroxisome]
   Genes: GSTM4

231. (No10)
   2.0276e-07 prot_O15217 [extracellular] + pmet_HMR_1122 [peroxisome] -> 12-oxo-c-LTB3 [peroxisome]
   Genes: GSTA4

232. (No11)
   2.0276e-07 prot_Q9Y2Q3 [extracellular] + pmet_HMR_1122 [peroxisome] -> 12-oxo-c-LTB3 [peroxisome]
   Genes: GSTK1

233. (No12)
   2.0276e-07 prot_P28161 [extracellular] + pmet_HMR_1122 [peroxisome] -> 12-oxo-c-LTB3 [peroxisome]
   Genes: GSTM2

234. (No2)
   1.1431e-06 prot_O75828 [extracellular] + pmet_HMR_1105 [peroxisome] -> 12-keto-LTB4 [peroxisome] + H+ [peroxisome] + NADPH [peroxisome]
   Genes: CBR3

235. (arm)
   leukotriene B4 + NAD+ -> pmet_HMR_1106  (peroxisome)
   Genes: DHRS4 or CBR3

236. (No1)
   1.1292e-06 prot_Q9BTZ2 [extracellular] + pmet_HMR_1106 [peroxisome] -> 12-keto-LTB4 [peroxisome] + H+ [peroxisome] + NADH [peroxisome]
   Genes: DHRS4

237. (No2)
   1.1292e-06 prot_O75828 [extracellular] + pmet_HMR_1106 [peroxisome] -> 12-keto-LTB4 [peroxisome] + H+ [peroxisome] + NADH [peroxisome]
   Genes: CBR3

238. (No1)
   20-OH-10,11-dihydro-LTB4 [cytosol] + H+ [cytosol] + NADPH [cytosol] + O2 [cytosol] + 0.0006065 prot_Q9HBI6 [extracellular] -> 10,11-dihydro-20-dihydroxy-LTB4 [cytosol] + H2O [cytosol] + NADP+ [cytosol]
   Genes: CYP4F11

239. (No1)
   10,11-dihydro-20-dihydroxy-LTB4 [cytosol] + H+ [cytosol] + NADPH [cytosol] + O2 [cytosol] + 0.0006065 prot_Q9HBI6 [extracellular] -> 10,11-dihydro-20-trihydroxy-LTB4 [cytosol] + H2O [cytosol] + NADP+ [cytosol]
   Genes: CYP4F11

240. HMR_1241
   10,11-dihydro-20-trihydroxy-LTB4 -> 20-COOH-10,11-dihydro-LTB4 + H+ + H2O  (cytosol)

241. (reversible)
   20-COOH-10,11-dihydro-LTB4 + H+ + H2O -> 10,11-dihydro-20-trihydroxy-LTB4  (cytosol)

242. (arm)
   20-COOH-10,11-dihydro-LTB4 + NADP+ -> pmet_HMR_1244  (cytosol)
   Genes: DHRS4 or CBR3

243. (No1)
   1.1431e-06 prot_Q9BTZ2 [extracellular] + pmet_HMR_1244 [cytosol] -> 20-COOH-LTB4 [cytosol] + H+ [cytosol] + NADPH [cytosol]
   Genes: DHRS4

244. (arm)
   20-COOH-LTB4 + 2 H+ + NADH -> pmet_HMR_1132  (cytosol)
   Genes: ALDH3A2 or ALDH2 or ALDH1B1 or ALDH9A1

245. (No1)
   1.1574e-06 prot_P51648 [extracellular] + pmet_HMR_1132 [cytosol] -> 20-oxo-LTB4 [cytosol] + H2O [cytosol] + NAD+ [cytosol]
   Genes: ALDH3A2

246. (reversible) (No1)
   20-oxo-LTB4 [cytosol] + H+ [cytosol] + NADH [cytosol] + 5.4466e-07 prot_P11766 [extracellular] -> 20-OH-LTB4 [cytosol] + NAD+ [cytosol]
   Genes: ADH5

247. (No1)
   20-OH-LTB4 [cytosol] + NAD+ [cytosol] + 1.5288e-07 prot_P11766 [extracellular] -> 20-oxo-LTB4 [cytosol] + H+ [cytosol] + NADH [cytosol]
   Genes: ADH5

248. (reversible) (arm)
   20-oxo-LTB4 + H2O + NAD+ -> pmet_HMR_1132_REV  (cytosol)
   Genes: ALDH3A2 or ALDH2 or ALDH1B1 or ALDH9A1

249. (reversible) (No1)
   7.9365e-05 prot_P51648 [extracellular] + pmet_HMR_1132_REV [cytosol] -> 20-COOH-LTB4 [cytosol] + 2 H+ [cytosol] + NADH [cytosol]
   Genes: ALDH3A2

250. (arm)
   20-COOH-LTB4 + ATP + CoA -> pmet_HMR_1248  (cytosol)
   Genes: ACSL4 or ACSL3 or SLC27A2 or ACSL1 or ACSL5

251. (No1)
   0.0095785 prot_O60488 [extracellular] + pmet_HMR_1248 [cytosol] -> 20-CoA-20-oxo-LTB4 [cytosol] + AMP [cytosol] + PPi [cytosol]
   Genes: ACSL4

252. (reversible) (arm)
   20-CoA-20-oxo-LTB4 + AMP + PPi -> pmet_HMR_1248_REV  (cytosol)
   Genes: ACSL4 or ACSL3 or SLC27A2 or ACSL1 or ACSL5

253. (reversible) (No1)
   0.00023148 prot_O60488 [extracellular] + pmet_HMR_1248_REV [cytosol] -> 20-COOH-LTB4 [cytosol] + ATP [cytosol] + CoA [cytosol]
   Genes: ACSL4

254. (reversible) (No2)
   0.00023148 prot_O95573 [extracellular] + pmet_HMR_1248_REV [cytosol] -> 20-COOH-LTB4 [cytosol] + ATP [cytosol] + CoA [cytosol]
   Genes: ACSL3

255. (reversible) (No3)
   0.00023148 prot_O14975 [extracellular] + pmet_HMR_1248_REV [cytosol] -> 20-COOH-LTB4 [cytosol] + ATP [cytosol] + CoA [cytosol]
   Genes: SLC27A2

256. (reversible) (No4)
   0.00023148 prot_P33121 [extracellular] + pmet_HMR_1248_REV [cytosol] -> 20-COOH-LTB4 [cytosol] + ATP [cytosol] + CoA [cytosol]
   Genes: ACSL1

257. (reversible) (No5)
   0.00023148 prot_Q9ULC5 [extracellular] + pmet_HMR_1248_REV [cytosol] -> 20-COOH-LTB4 [cytosol] + ATP [cytosol] + CoA [cytosol]
   Genes: ACSL5

258. (No2)
   0.0095785 prot_O95573 [extracellular] + pmet_HMR_1248 [cytosol] -> 20-CoA-20-oxo-LTB4 [cytosol] + AMP [cytosol] + PPi [cytosol]
   Genes: ACSL3

259. (No3)
   0.0095785 prot_O14975 [extracellular] + pmet_HMR_1248 [cytosol] -> 20-CoA-20-oxo-LTB4 [cytosol] + AMP [cytosol] + PPi [cytosol]
   Genes: SLC27A2

260. (No4)
   0.0095785 prot_P33121 [extracellular] + pmet_HMR_1248 [cytosol] -> 20-CoA-20-oxo-LTB4 [cytosol] + AMP [cytosol] + PPi [cytosol]
   Genes: ACSL1

261. (No5)
   0.0095785 prot_Q9ULC5 [extracellular] + pmet_HMR_1248 [cytosol] -> 20-CoA-20-oxo-LTB4 [cytosol] + AMP [cytosol] + PPi [cytosol]
   Genes: ACSL5

262. (reversible) (No2)
   7.9365e-05 prot_P05091 [extracellular] + pmet_HMR_1132_REV [cytosol] -> 20-COOH-LTB4 [cytosol] + 2 H+ [cytosol] + NADH [cytosol]
   Genes: ALDH2

263. (reversible) (No3)
   7.9365e-05 prot_P30837 [extracellular] + pmet_HMR_1132_REV [cytosol] -> 20-COOH-LTB4 [cytosol] + 2 H+ [cytosol] + NADH [cytosol]
   Genes: ALDH1B1

264. (reversible) (No4)
   7.9365e-05 prot_P49189 [extracellular] + pmet_HMR_1132_REV [cytosol] -> 20-COOH-LTB4 [cytosol] + 2 H+ [cytosol] + NADH [cytosol]
   Genes: ALDH9A1

265. (No2)
   1.1574e-06 prot_P05091 [extracellular] + pmet_HMR_1132 [cytosol] -> 20-oxo-LTB4 [cytosol] + H2O [cytosol] + NAD+ [cytosol]
   Genes: ALDH2

266. (No3)
   1.1574e-06 prot_P30837 [extracellular] + pmet_HMR_1132 [cytosol] -> 20-oxo-LTB4 [cytosol] + H2O [cytosol] + NAD+ [cytosol]
   Genes: ALDH1B1

267. (No4)
   1.1574e-06 prot_P49189 [extracellular] + pmet_HMR_1132 [cytosol] -> 20-oxo-LTB4 [cytosol] + H2O [cytosol] + NAD+ [cytosol]
   Genes: ALDH9A1

268. (No2)
   1.1431e-06 prot_O75828 [extracellular] + pmet_HMR_1244 [cytosol] -> 20-COOH-LTB4 [cytosol] + H+ [cytosol] + NADPH [cytosol]
   Genes: CBR3

269. (arm)
   20-COOH-10,11-dihydro-LTB4 + NADP+ -> pmet_HMR_1245  (mitochondria)
   Genes: DHRS4 or CBR3

270. (No1)
   1.1431e-06 prot_Q9BTZ2 [extracellular] + pmet_HMR_1245 [mitochondria] -> 20-COOH-LTB4 [mitochondria] + H+ [mitochondria] + NADPH [mitochondria]
   Genes: DHRS4

271. (arm)
   20-COOH-LTB4 + 2 H+ + NADH -> pmet_HMR_1133  (mitochondria)
   Genes: ALDH3A2 or ALDH2 or ALDH1B1 or ALDH9A1

272. (No1)
   1.1574e-06 prot_P51648 [extracellular] + pmet_HMR_1133 [mitochondria] -> 20-oxo-LTB4 [mitochondria] + H2O [mitochondria] + NAD+ [mitochondria]
   Genes: ALDH3A2

273. (reversible) (No1)
   20-oxo-LTB4 [mitochondria] + H+ [mitochondria] + NADH [mitochondria] + 5.4466e-07 prot_P11766 [extracellular] -> 20-OH-LTB4 [mitochondria] + NAD+ [mitochondria]
   Genes: ADH5

274. (No1)
   20-OH-LTB4 [mitochondria] + NAD+ [mitochondria] + 1.5288e-07 prot_P11766 [extracellular] -> 20-oxo-LTB4 [mitochondria] + H+ [mitochondria] + NADH [mitochondria]
   Genes: ADH5

275. (reversible) (arm)
   20-oxo-LTB4 + H2O + NAD+ -> pmet_HMR_1133_REV  (mitochondria)
   Genes: ALDH3A2 or ALDH2 or ALDH1B1 or ALDH9A1

276. (reversible) (No1)
   7.9365e-05 prot_P51648 [extracellular] + pmet_HMR_1133_REV [mitochondria] -> 20-COOH-LTB4 [mitochondria] + 2 H+ [mitochondria] + NADH [mitochondria]
   Genes: ALDH3A2

277. (arm)
   20-COOH-LTB4 + ATP + CoA -> pmet_HMR_1249  (mitochondria)
   Genes: ACSL4 or ACSL3 or SLC27A2 or ACSL1 or ACSL5

278. (No1)
   0.0095785 prot_O60488 [extracellular] + pmet_HMR_1249 [mitochondria] -> 20-CoA-20-oxo-LTB4 [mitochondria] + AMP [mitochondria] + PPi [mitochondria]
   Genes: ACSL4

279. (arm)
   20-CoA-20-oxo-LTB4 + O2 -> pmet_HMR_1253  (mitochondria)
   Genes: ACOX3 or ACOX1

280. (No1)
   12.8601 prot_O15254 [extracellular] + pmet_HMR_1253 [mitochondria] -> (18E)-20-oxo-20-CoA-LTB4 [mitochondria] + H2O2 [mitochondria]
   Genes: ACOX3

281. (No1)
   (18E)-20-oxo-20-CoA-LTB4 [mitochondria] + H2O [mitochondria] + 4.9017e-08 prot_P30084 [extracellular] + 4.9017e-08 prot_P40939 [extracellular] + 4.9017e-08 prot_Q08426 [extracellular] -> 20-CoA-20-oxo-18r-hydroxy-LTB4 [mitochondria]
   Genes: HADHA and EHHADH and ECHS1

282. (No1)
   20-CoA-20-oxo-18r-hydroxy-LTB4 [mitochondria] + NAD+ [mitochondria] + 1.5288e-07 prot_P40939 [extracellular] + 1.5288e-07 prot_Q16836 [extracellular] + 1.5288e-07 prot_Q99714 [extracellular] -> 18,20-dioxo-20-CoA-LTB4 [mitochondria] + H+ [mitochondria] + NADH [mitochondria]
   Genes: HSD17B10 and HADHA and HADH

283. (No1)
   18,20-dioxo-20-CoA-LTB4 [mitochondria] + CoA [mitochondria] + 1.8769e-05 prot_P40939 [extracellular] + 1.8769e-05 prot_P42765 [extracellular] + 1.8769e-05 prot_P55084 [extracellular] -> 18-CoA-18-oxo-dinor-LTB4 [mitochondria] + acetyl-CoA [mitochondria]
   Genes: HADHA and HADHB and ACAA2

284. (arm)
   18-CoA-18-oxo-dinor-LTB4 + H2O -> pmet_HMR_1261  (mitochondria)
   Genes: ACOT7 or ACOT2 or ACOT1

285. (No1)
   8.4175e-07 prot_O00154 [extracellular] + pmet_HMR_1261 [mitochondria] -> CoA [mitochondria] + H+ [mitochondria] + omega-carboxy-trinor-LTB4 [mitochondria]
   Genes: ACOT7

286. (No2)
   8.4175e-07 prot_P49753 [extracellular] + pmet_HMR_1261 [mitochondria] -> CoA [mitochondria] + H+ [mitochondria] + omega-carboxy-trinor-LTB4 [mitochondria]
   Genes: ACOT2

287. (No3)
   8.4175e-07 prot_Q86TX2 [extracellular] + pmet_HMR_1261 [mitochondria] -> CoA [mitochondria] + H+ [mitochondria] + omega-carboxy-trinor-LTB4 [mitochondria]
   Genes: ACOT1

288. (No2)
   12.8601 prot_Q15067 [extracellular] + pmet_HMR_1253 [mitochondria] -> (18E)-20-oxo-20-CoA-LTB4 [mitochondria] + H2O2 [mitochondria]
   Genes: ACOX1

289. (reversible) (arm)
   20-CoA-20-oxo-LTB4 + AMP + PPi -> pmet_HMR_1249_REV  (mitochondria)
   Genes: ACSL4 or ACSL3 or SLC27A2 or ACSL1 or ACSL5

290. (reversible) (No1)
   0.00023148 prot_O60488 [extracellular] + pmet_HMR_1249_REV [mitochondria] -> 20-COOH-LTB4 [mitochondria] + ATP [mitochondria] + CoA [mitochondria]
   Genes: ACSL4

291. (reversible) (No2)
   0.00023148 prot_O95573 [extracellular] + pmet_HMR_1249_REV [mitochondria] -> 20-COOH-LTB4 [mitochondria] + ATP [mitochondria] + CoA [mitochondria]
   Genes: ACSL3

292. (reversible) (No3)
   0.00023148 prot_O14975 [extracellular] + pmet_HMR_1249_REV [mitochondria] -> 20-COOH-LTB4 [mitochondria] + ATP [mitochondria] + CoA [mitochondria]
   Genes: SLC27A2

293. (reversible) (No4)
   0.00023148 prot_P33121 [extracellular] + pmet_HMR_1249_REV [mitochondria] -> 20-COOH-LTB4 [mitochondria] + ATP [mitochondria] + CoA [mitochondria]
   Genes: ACSL1

294. (reversible) (No5)
   0.00023148 prot_Q9ULC5 [extracellular] + pmet_HMR_1249_REV [mitochondria] -> 20-COOH-LTB4 [mitochondria] + ATP [mitochondria] + CoA [mitochondria]
   Genes: ACSL5

295. (No2)
   0.0095785 prot_O95573 [extracellular] + pmet_HMR_1249 [mitochondria] -> 20-CoA-20-oxo-LTB4 [mitochondria] + AMP [mitochondria] + PPi [mitochondria]
   Genes: ACSL3

296. (No3)
   0.0095785 prot_O14975 [extracellular] + pmet_HMR_1249 [mitochondria] -> 20-CoA-20-oxo-LTB4 [mitochondria] + AMP [mitochondria] + PPi [mitochondria]
   Genes: SLC27A2

297. (No4)
   0.0095785 prot_P33121 [extracellular] + pmet_HMR_1249 [mitochondria] -> 20-CoA-20-oxo-LTB4 [mitochondria] + AMP [mitochondria] + PPi [mitochondria]
   Genes: ACSL1

298. (No5)
   0.0095785 prot_Q9ULC5 [extracellular] + pmet_HMR_1249 [mitochondria] -> 20-CoA-20-oxo-LTB4 [mitochondria] + AMP [mitochondria] + PPi [mitochondria]
   Genes: ACSL5

299. (reversible) (No2)
   7.9365e-05 prot_P05091 [extracellular] + pmet_HMR_1133_REV [mitochondria] -> 20-COOH-LTB4 [mitochondria] + 2 H+ [mitochondria] + NADH [mitochondria]
   Genes: ALDH2

300. (reversible) (No3)
   7.9365e-05 prot_P30837 [extracellular] + pmet_HMR_1133_REV [mitochondria] -> 20-COOH-LTB4 [mitochondria] + 2 H+ [mitochondria] + NADH [mitochondria]
   Genes: ALDH1B1

301. (reversible) (No4)
   7.9365e-05 prot_P49189 [extracellular] + pmet_HMR_1133_REV [mitochondria] -> 20-COOH-LTB4 [mitochondria] + 2 H+ [mitochondria] + NADH [mitochondria]
   Genes: ALDH9A1

302. (No2)
   1.1574e-06 prot_P05091 [extracellular] + pmet_HMR_1133 [mitochondria] -> 20-oxo-LTB4 [mitochondria] + H2O [mitochondria] + NAD+ [mitochondria]
   Genes: ALDH2

303. (No3)
   1.1574e-06 prot_P30837 [extracellular] + pmet_HMR_1133 [mitochondria] -> 20-oxo-LTB4 [mitochondria] + H2O [mitochondria] + NAD+ [mitochondria]
   Genes: ALDH1B1

304. (No4)
   1.1574e-06 prot_P49189 [extracellular] + pmet_HMR_1133 [mitochondria] -> 20-oxo-LTB4 [mitochondria] + H2O [mitochondria] + NAD+ [mitochondria]
   Genes: ALDH9A1

305. (No2)
   1.1431e-06 prot_O75828 [extracellular] + pmet_HMR_1245 [mitochondria] -> 20-COOH-LTB4 [mitochondria] + H+ [mitochondria] + NADPH [mitochondria]
   Genes: CBR3

306. (arm)
   20-COOH-10,11-dihydro-LTB4 + NADP+ -> pmet_HMR_1246  (peroxisome)
   Genes: DHRS4 or CBR3

307. (No1)
   1.1431e-06 prot_Q9BTZ2 [extracellular] + pmet_HMR_1246 [peroxisome] -> 20-COOH-LTB4 [peroxisome] + H+ [peroxisome] + NADPH [peroxisome]
   Genes: DHRS4

308. (arm)
   20-COOH-LTB4 + ATP + CoA -> pmet_HMR_1251  (peroxisome)
   Genes: ACSL4 or ACSL3 or SLC27A2 or ACSL1 or ACSL5

309. (No1)
   0.0095785 prot_O60488 [extracellular] + pmet_HMR_1251 [peroxisome] -> 20-CoA-20-oxo-LTB4 [peroxisome] + AMP [peroxisome] + PPi [peroxisome]
   Genes: ACSL4

310. (arm)
   20-CoA-20-oxo-LTB4 + O2 -> pmet_HMR_1254  (peroxisome)
   Genes: ACOX3 or ACOX1

311. (No1)
   12.8601 prot_O15254 [extracellular] + pmet_HMR_1254 [peroxisome] -> (18E)-20-oxo-20-CoA-LTB4 [peroxisome] + H2O2 [peroxisome]
   Genes: ACOX3

312. (No1)
   (18E)-20-oxo-20-CoA-LTB4 [peroxisome] + H2O [peroxisome] + 1.5288e-07 prot_P40939 [extracellular] + 1.5288e-07 prot_Q08426 [extracellular] + 1.5288e-07 prot_O75521 [extracellular] + 1.5288e-07 prot_P42126 [extracellular] -> 20-CoA-20-oxo-18r-hydroxy-LTB4 [peroxisome]
   Genes: HADHA and EHHADH and ECI1 and ECI2

313. (No1)
   20-CoA-20-oxo-18r-hydroxy-LTB4 [peroxisome] + NAD+ [peroxisome] + 1.5288e-07 prot_Q08426 [extracellular] + 1.5288e-07 prot_P09110 [extracellular] + 1.5288e-07 prot_P51659 [extracellular] -> 18,20-dioxo-20-CoA-LTB4 [peroxisome] + H+ [peroxisome] + NADH [peroxisome]
   Genes: ACAA1 and EHHADH and HSD17B4

314. (No1)
   18,20-dioxo-20-CoA-LTB4 [peroxisome] + CoA [peroxisome] + 1.8769e-05 prot_P09110 [extracellular] + 1.8769e-05 prot_Q9ULV0 [extracellular] -> 18-CoA-18-oxo-dinor-LTB4 [peroxisome] + acetyl-CoA [peroxisome]
   Genes: ACAA1 and MYO5B

315. (arm)
   18-CoA-18-oxo-dinor-LTB4 + H2O -> pmet_HMR_1262  (peroxisome)
   Genes: ACOT7 or ACOT2 or ACOT1

316. (No1)
   8.4175e-07 prot_O00154 [extracellular] + pmet_HMR_1262 [peroxisome] -> CoA [peroxisome] + H+ [peroxisome] + omega-carboxy-trinor-LTB4 [peroxisome]
   Genes: ACOT7

317. (No2)
   8.4175e-07 prot_P49753 [extracellular] + pmet_HMR_1262 [peroxisome] -> CoA [peroxisome] + H+ [peroxisome] + omega-carboxy-trinor-LTB4 [peroxisome]
   Genes: ACOT2

318. (No3)
   8.4175e-07 prot_Q86TX2 [extracellular] + pmet_HMR_1262 [peroxisome] -> CoA [peroxisome] + H+ [peroxisome] + omega-carboxy-trinor-LTB4 [peroxisome]
   Genes: ACOT1

319. (No2)
   12.8601 prot_Q15067 [extracellular] + pmet_HMR_1254 [peroxisome] -> (18E)-20-oxo-20-CoA-LTB4 [peroxisome] + H2O2 [peroxisome]
   Genes: ACOX1

320. (reversible) (arm)
   20-CoA-20-oxo-LTB4 + AMP + PPi -> pmet_HMR_1251_REV  (peroxisome)
   Genes: ACSL4 or ACSL3 or SLC27A2 or ACSL1 or ACSL5

321. (reversible) (No1)
   0.00023148 prot_O60488 [extracellular] + pmet_HMR_1251_REV [peroxisome] -> 20-COOH-LTB4 [peroxisome] + ATP [peroxisome] + CoA [peroxisome]
   Genes: ACSL4

322. (reversible) (No2)
   0.00023148 prot_O95573 [extracellular] + pmet_HMR_1251_REV [peroxisome] -> 20-COOH-LTB4 [peroxisome] + ATP [peroxisome] + CoA [peroxisome]
   Genes: ACSL3

323. (reversible) (No3)
   0.00023148 prot_O14975 [extracellular] + pmet_HMR_1251_REV [peroxisome] -> 20-COOH-LTB4 [peroxisome] + ATP [peroxisome] + CoA [peroxisome]
   Genes: SLC27A2

324. (reversible) (No4)
   0.00023148 prot_P33121 [extracellular] + pmet_HMR_1251_REV [peroxisome] -> 20-COOH-LTB4 [peroxisome] + ATP [peroxisome] + CoA [peroxisome]
   Genes: ACSL1

325. (reversible) (No5)
   0.00023148 prot_Q9ULC5 [extracellular] + pmet_HMR_1251_REV [peroxisome] -> 20-COOH-LTB4 [peroxisome] + ATP [peroxisome] + CoA [peroxisome]
   Genes: ACSL5

326. (No2)
   0.0095785 prot_O95573 [extracellular] + pmet_HMR_1251 [peroxisome] -> 20-CoA-20-oxo-LTB4 [peroxisome] + AMP [peroxisome] + PPi [peroxisome]
   Genes: ACSL3

327. (No3)
   0.0095785 prot_O14975 [extracellular] + pmet_HMR_1251 [peroxisome] -> 20-CoA-20-oxo-LTB4 [peroxisome] + AMP [peroxisome] + PPi [peroxisome]
   Genes: SLC27A2

328. (No4)
   0.0095785 prot_P33121 [extracellular] + pmet_HMR_1251 [peroxisome] -> 20-CoA-20-oxo-LTB4 [peroxisome] + AMP [peroxisome] + PPi [peroxisome]
   Genes: ACSL1

329. (No5)
   0.0095785 prot_Q9ULC5 [extracellular] + pmet_HMR_1251 [peroxisome] -> 20-CoA-20-oxo-LTB4 [peroxisome] + AMP [peroxisome] + PPi [peroxisome]
   Genes: ACSL5

330. (No2)
   1.1431e-06 prot_O75828 [extracellular] + pmet_HMR_1246 [peroxisome] -> 20-COOH-LTB4 [peroxisome] + H+ [peroxisome] + NADPH [peroxisome]
   Genes: CBR3

331. (arm)
   CoA + H+ + N-acetyl-LTE4 -> pmet_HMR_1088  (cytosol)
   Genes: ZDHHC6 or HHAT or NAT14 or SH3GLB1 or ZDHHC8 or NAA10 or PORCN or PLA2G15 or ZDHHC2 or YKT6 or NAT9 or NAA40 or LPCAT3 or NAA50 or NAA60 or LPGAT1 or MBOAT7 or NAT10 or ZDHHC4 or ESCO1 or MBOAT2 or LIPT1 or LPCAT1 or ZDHHC7 or ZDHHC5 or ZDHHC12 or ZDHHC3 or ZDHHC16 or ESCO2 or MBOAT1 or LCLAT1 or NAA20 or ZDHHC24 or ZDHHC14 or ZDHHC21 or LPCAT4 or ZDHHC13 or ZDHHC20 or ZDHHC23 or ZDHHC17 or ZDHHC9 or ZDHHC11 or ZDHHC18 or NAA80

332. (No1)
   pmet_HMR_1088 [cytosol] + 9.4162e-06 prot_Q9H6R6 [extracellular] -> acetyl-CoA [cytosol] + leukotriene E4 [cytosol]
   Genes: ZDHHC6

333. (reversible) (arm)
   acetyl-CoA + leukotriene E4 -> pmet_HMR_1088_REV  (cytosol)
   Genes: ZDHHC6 or HHAT or NAT14 or SH3GLB1 or ZDHHC8 or NAA10 or PORCN or PLA2G15 or ZDHHC2 or YKT6 or NAT9 or NAA40 or LPCAT3 or NAA50 or NAA60 or LPGAT1 or MBOAT7 or NAT10 or ZDHHC4 or ESCO1 or MBOAT2 or LIPT1 or LPCAT1 or ZDHHC7 or ZDHHC5 or ZDHHC12 or ZDHHC3 or ZDHHC16 or ESCO2 or MBOAT1 or LCLAT1 or NAA20 or ZDHHC24 or ZDHHC14 or ZDHHC21 or LPCAT4 or ZDHHC13 or ZDHHC20 or ZDHHC23 or ZDHHC17 or ZDHHC9 or ZDHHC11 or ZDHHC18 or NAA80

334. (reversible) (No1)
   7.215e-06 prot_Q9H6R6 [extracellular] + pmet_HMR_1088_REV [cytosol] -> CoA [cytosol] + H+ [cytosol] + N-acetyl-LTE4 [cytosol]
   Genes: ZDHHC6

335. (reversible) (No2)
   7.215e-06 prot_Q5VTY9 [extracellular] + pmet_HMR_1088_REV [cytosol] -> CoA [cytosol] + H+ [cytosol] + N-acetyl-LTE4 [cytosol]
   Genes: HHAT

336. (reversible) (No3)
   7.215e-06 prot_Q8WUY8 [extracellular] + pmet_HMR_1088_REV [cytosol] -> CoA [cytosol] + H+ [cytosol] + N-acetyl-LTE4 [cytosol]
   Genes: NAT14

337. (reversible) (No4)
   7.215e-06 prot_Q9Y371 [extracellular] + pmet_HMR_1088_REV [cytosol] -> CoA [cytosol] + H+ [cytosol] + N-acetyl-LTE4 [cytosol]
   Genes: SH3GLB1

338. (reversible) (No5)
   7.215e-06 prot_Q9ULC8 [extracellular] + pmet_HMR_1088_REV [cytosol] -> CoA [cytosol] + H+ [cytosol] + N-acetyl-LTE4 [cytosol]
   Genes: ZDHHC8

339. (reversible) (No6)
   9.2593e-05 prot_P41227 [extracellular] + pmet_HMR_1088_REV [cytosol] -> CoA [cytosol] + H+ [cytosol] + N-acetyl-LTE4 [cytosol]
   Genes: NAA10

340. (reversible) (No7)
   7.215e-06 prot_Q9H237 [extracellular] + pmet_HMR_1088_REV [cytosol] -> CoA [cytosol] + H+ [cytosol] + N-acetyl-LTE4 [cytosol]
   Genes: PORCN

341. (reversible) (No8)
   7.215e-06 prot_Q8NCC3 [extracellular] + pmet_HMR_1088_REV [cytosol] -> CoA [cytosol] + H+ [cytosol] + N-acetyl-LTE4 [cytosol]
   Genes: PLA2G15

342. (reversible) (No9)
   7.215e-06 prot_Q9UIJ5 [extracellular] + pmet_HMR_1088_REV [cytosol] -> CoA [cytosol] + H+ [cytosol] + N-acetyl-LTE4 [cytosol]
   Genes: ZDHHC2

343. (reversible) (No10)
   7.215e-06 prot_O15498 [extracellular] + pmet_HMR_1088_REV [cytosol] -> CoA [cytosol] + H+ [cytosol] + N-acetyl-LTE4 [cytosol]
   Genes: YKT6

344. (reversible) (No11)
   7.215e-06 prot_Q9BTE0 [extracellular] + pmet_HMR_1088_REV [cytosol] -> CoA [cytosol] + H+ [cytosol] + N-acetyl-LTE4 [cytosol]
   Genes: NAT9

345. (reversible) (No12)
   7.215e-06 prot_Q86UY6 [extracellular] + pmet_HMR_1088_REV [cytosol] -> CoA [cytosol] + H+ [cytosol] + N-acetyl-LTE4 [cytosol]
   Genes: NAA40

346. (reversible) (No13)
   0.00038389 prot_Q6P1A2 [extracellular] + pmet_HMR_1088_REV [cytosol] -> CoA [cytosol] + H+ [cytosol] + N-acetyl-LTE4 [cytosol]
   Genes: LPCAT3

347. (reversible) (No14)
   0.0015432 prot_Q9GZZ1 [extracellular] + pmet_HMR_1088_REV [cytosol] -> CoA [cytosol] + H+ [cytosol] + N-acetyl-LTE4 [cytosol]
   Genes: NAA50

348. (reversible) (No15)
   7.215e-06 prot_Q9H7X0 [extracellular] + pmet_HMR_1088_REV [cytosol] -> CoA [cytosol] + H+ [cytosol] + N-acetyl-LTE4 [cytosol]
   Genes: NAA60

349. (reversible) (No16)
   7.215e-06 prot_Q92604 [extracellular] + pmet_HMR_1088_REV [cytosol] -> CoA [cytosol] + H+ [cytosol] + N-acetyl-LTE4 [cytosol]
   Genes: LPGAT1

350. (reversible) (No17)
   7.215e-06 prot_Q96N66 [extracellular] + pmet_HMR_1088_REV [cytosol] -> CoA [cytosol] + H+ [cytosol] + N-acetyl-LTE4 [cytosol]
   Genes: MBOAT7

351. (reversible) (No18)
   7.215e-06 prot_Q9H0A0 [extracellular] + pmet_HMR_1088_REV [cytosol] -> CoA [cytosol] + H+ [cytosol] + N-acetyl-LTE4 [cytosol]
   Genes: NAT10

352. (reversible) (No19)
   7.215e-06 prot_Q9NPG8 [extracellular] + pmet_HMR_1088_REV [cytosol] -> CoA [cytosol] + H+ [cytosol] + N-acetyl-LTE4 [cytosol]
   Genes: ZDHHC4

353. (reversible) (No20)
   7.215e-06 prot_Q5FWF5 [extracellular] + pmet_HMR_1088_REV [cytosol] -> CoA [cytosol] + H+ [cytosol] + N-acetyl-LTE4 [cytosol]
   Genes: ESCO1

354. (reversible) (No21)
   7.215e-06 prot_Q6ZWT7 [extracellular] + pmet_HMR_1088_REV [cytosol] -> CoA [cytosol] + H+ [cytosol] + N-acetyl-LTE4 [cytosol]
   Genes: MBOAT2

355. (reversible) (No22)
   7.215e-06 prot_Q9Y234 [extracellular] + pmet_HMR_1088_REV [cytosol] -> CoA [cytosol] + H+ [cytosol] + N-acetyl-LTE4 [cytosol]
   Genes: LIPT1

356. (reversible) (No23)
   0.00038389 prot_Q8NF37 [extracellular] + pmet_HMR_1088_REV [cytosol] -> CoA [cytosol] + H+ [cytosol] + N-acetyl-LTE4 [cytosol]
   Genes: LPCAT1

357. (reversible) (No24)
   7.215e-06 prot_Q9NXF8 [extracellular] + pmet_HMR_1088_REV [cytosol] -> CoA [cytosol] + H+ [cytosol] + N-acetyl-LTE4 [cytosol]
   Genes: ZDHHC7

358. (reversible) (No25)
   7.215e-06 prot_Q9C0B5 [extracellular] + pmet_HMR_1088_REV [cytosol] -> CoA [cytosol] + H+ [cytosol] + N-acetyl-LTE4 [cytosol]
   Genes: ZDHHC5

359. (reversible) (No26)
   7.215e-06 prot_Q96GR4 [extracellular] + pmet_HMR_1088_REV [cytosol] -> CoA [cytosol] + H+ [cytosol] + N-acetyl-LTE4 [cytosol]
   Genes: ZDHHC12

360. (reversible) (No27)
   7.215e-06 prot_Q9NYG2 [extracellular] + pmet_HMR_1088_REV [cytosol] -> CoA [cytosol] + H+ [cytosol] + N-acetyl-LTE4 [cytosol]
   Genes: ZDHHC3

361. (reversible) (No28)
   7.215e-06 prot_Q969W1 [extracellular] + pmet_HMR_1088_REV [cytosol] -> CoA [cytosol] + H+ [cytosol] + N-acetyl-LTE4 [cytosol]
   Genes: ZDHHC16

362. (reversible) (No29)
   7.215e-06 prot_Q56NI9 [extracellular] + pmet_HMR_1088_REV [cytosol] -> CoA [cytosol] + H+ [cytosol] + N-acetyl-LTE4 [cytosol]
   Genes: ESCO2

363. (reversible) (No30)
   7.215e-06 prot_Q6ZNC8 [extracellular] + pmet_HMR_1088_REV [cytosol] -> CoA [cytosol] + H+ [cytosol] + N-acetyl-LTE4 [cytosol]
   Genes: MBOAT1

364. (reversible) (No31)
   7.215e-06 prot_Q6UWP7 [extracellular] + pmet_HMR_1088_REV [cytosol] -> CoA [cytosol] + H+ [cytosol] + N-acetyl-LTE4 [cytosol]
   Genes: LCLAT1

365. (reversible) (No32)
   0.0015432 prot_P61599 [extracellular] + pmet_HMR_1088_REV [cytosol] -> CoA [cytosol] + H+ [cytosol] + N-acetyl-LTE4 [cytosol]
   Genes: NAA20

366. (reversible) (No33)
   7.215e-06 prot_Q6UX98 [extracellular] + pmet_HMR_1088_REV [cytosol] -> CoA [cytosol] + H+ [cytosol] + N-acetyl-LTE4 [cytosol]
   Genes: ZDHHC24

367. (reversible) (No34)
   7.215e-06 prot_Q8IZN3 [extracellular] + pmet_HMR_1088_REV [cytosol] -> CoA [cytosol] + H+ [cytosol] + N-acetyl-LTE4 [cytosol]
   Genes: ZDHHC14

368. (reversible) (No35)
   7.215e-06 prot_Q8IVQ6 [extracellular] + pmet_HMR_1088_REV [cytosol] -> CoA [cytosol] + H+ [cytosol] + N-acetyl-LTE4 [cytosol]
   Genes: ZDHHC21

369. (reversible) (No36)
   0.00038389 prot_Q643R3 [extracellular] + pmet_HMR_1088_REV [cytosol] -> CoA [cytosol] + H+ [cytosol] + N-acetyl-LTE4 [cytosol]
   Genes: LPCAT4

370. (reversible) (No37)
   7.215e-06 prot_Q8IUH4 [extracellular] + pmet_HMR_1088_REV [cytosol] -> CoA [cytosol] + H+ [cytosol] + N-acetyl-LTE4 [cytosol]
   Genes: ZDHHC13

371. (reversible) (No38)
   7.215e-06 prot_Q5W0Z9 [extracellular] + pmet_HMR_1088_REV [cytosol] -> CoA [cytosol] + H+ [cytosol] + N-acetyl-LTE4 [cytosol]
   Genes: ZDHHC20

372. (reversible) (No39)
   7.215e-06 prot_Q8IYP9 [extracellular] + pmet_HMR_1088_REV [cytosol] -> CoA [cytosol] + H+ [cytosol] + N-acetyl-LTE4 [cytosol]
   Genes: ZDHHC23

373. (reversible) (No40)
   7.215e-06 prot_Q8IUH5 [extracellular] + pmet_HMR_1088_REV [cytosol] -> CoA [cytosol] + H+ [cytosol] + N-acetyl-LTE4 [cytosol]
   Genes: ZDHHC17

374. (reversible) (No41)
   7.215e-06 prot_Q9Y397 [extracellular] + pmet_HMR_1088_REV [cytosol] -> CoA [cytosol] + H+ [cytosol] + N-acetyl-LTE4 [cytosol]
   Genes: ZDHHC9

375. (reversible) (No42)
   7.215e-06 prot_Q9H8X9 [extracellular] + pmet_HMR_1088_REV [cytosol] -> CoA [cytosol] + H+ [cytosol] + N-acetyl-LTE4 [cytosol]
   Genes: ZDHHC11

376. (reversible) (No43)
   7.215e-06 prot_Q9NUE0 [extracellular] + pmet_HMR_1088_REV [cytosol] -> CoA [cytosol] + H+ [cytosol] + N-acetyl-LTE4 [cytosol]
   Genes: ZDHHC18

377. (reversible) (No44)
   7.215e-06 prot_Q93015 [extracellular] + pmet_HMR_1088_REV [cytosol] -> CoA [cytosol] + H+ [cytosol] + N-acetyl-LTE4 [cytosol]
   Genes: NAA80

378. (No2)
   pmet_HMR_1088 [cytosol] + 9.4162e-06 prot_Q5VTY9 [extracellular] -> acetyl-CoA [cytosol] + leukotriene E4 [cytosol]
   Genes: HHAT

379. (No3)
   pmet_HMR_1088 [cytosol] + 9.4162e-06 prot_Q8WUY8 [extracellular] -> acetyl-CoA [cytosol] + leukotriene E4 [cytosol]
   Genes: NAT14

380. (No4)
   pmet_HMR_1088 [cytosol] + 6.4901e-05 prot_Q9Y371 [extracellular] -> acetyl-CoA [cytosol] + leukotriene E4 [cytosol]
   Genes: SH3GLB1

381. (No5)
   pmet_HMR_1088 [cytosol] + 9.4162e-06 prot_Q9ULC8 [extracellular] -> acetyl-CoA [cytosol] + leukotriene E4 [cytosol]
   Genes: ZDHHC8

382. (No6)
   pmet_HMR_1088 [cytosol] + 9.2593e-05 prot_P41227 [extracellular] -> acetyl-CoA [cytosol] + leukotriene E4 [cytosol]
   Genes: NAA10

383. (No7)
   pmet_HMR_1088 [cytosol] + 9.4162e-06 prot_Q9H237 [extracellular] -> acetyl-CoA [cytosol] + leukotriene E4 [cytosol]
   Genes: PORCN

384. (No8)
   pmet_HMR_1088 [cytosol] + 9.4162e-06 prot_Q8NCC3 [extracellular] -> acetyl-CoA [cytosol] + leukotriene E4 [cytosol]
   Genes: PLA2G15

385. (No9)
   pmet_HMR_1088 [cytosol] + 9.4162e-06 prot_Q9UIJ5 [extracellular] -> acetyl-CoA [cytosol] + leukotriene E4 [cytosol]
   Genes: ZDHHC2

386. (No10)
   pmet_HMR_1088 [cytosol] + 9.4162e-06 prot_O15498 [extracellular] -> acetyl-CoA [cytosol] + leukotriene E4 [cytosol]
   Genes: YKT6

387. (No11)
   pmet_HMR_1088 [cytosol] + 9.4162e-06 prot_Q9BTE0 [extracellular] -> acetyl-CoA [cytosol] + leukotriene E4 [cytosol]
   Genes: NAT9

388. (No12)
   pmet_HMR_1088 [cytosol] + 9.4162e-06 prot_Q86UY6 [extracellular] -> acetyl-CoA [cytosol] + leukotriene E4 [cytosol]
   Genes: NAA40

389. (No13)
   pmet_HMR_1088 [cytosol] + 0.00038389 prot_Q6P1A2 [extracellular] -> acetyl-CoA [cytosol] + leukotriene E4 [cytosol]
   Genes: LPCAT3

390. (No14)
   pmet_HMR_1088 [cytosol] + 0.0015432 prot_Q9GZZ1 [extracellular] -> acetyl-CoA [cytosol] + leukotriene E4 [cytosol]
   Genes: NAA50

391. (No15)
   pmet_HMR_1088 [cytosol] + 6.4901e-05 prot_Q9H7X0 [extracellular] -> acetyl-CoA [cytosol] + leukotriene E4 [cytosol]
   Genes: NAA60

392. (No16)
   pmet_HMR_1088 [cytosol] + 9.4162e-06 prot_Q92604 [extracellular] -> acetyl-CoA [cytosol] + leukotriene E4 [cytosol]
   Genes: LPGAT1

393. (No17)
   pmet_HMR_1088 [cytosol] + 9.4162e-06 prot_Q96N66 [extracellular] -> acetyl-CoA [cytosol] + leukotriene E4 [cytosol]
   Genes: MBOAT7

394. (No18)
   pmet_HMR_1088 [cytosol] + 9.4162e-06 prot_Q9H0A0 [extracellular] -> acetyl-CoA [cytosol] + leukotriene E4 [cytosol]
   Genes: NAT10

395. (No19)
   pmet_HMR_1088 [cytosol] + 9.4162e-06 prot_Q9NPG8 [extracellular] -> acetyl-CoA [cytosol] + leukotriene E4 [cytosol]
   Genes: ZDHHC4

396. (No20)
   pmet_HMR_1088 [cytosol] + 9.4162e-06 prot_Q5FWF5 [extracellular] -> acetyl-CoA [cytosol] + leukotriene E4 [cytosol]
   Genes: ESCO1

397. (No21)
   pmet_HMR_1088 [cytosol] + 9.4162e-06 prot_Q6ZWT7 [extracellular] -> acetyl-CoA [cytosol] + leukotriene E4 [cytosol]
   Genes: MBOAT2

398. (No22)
   9.4162e-06 prot_Q9Y234 [extracellular] + pmet_HMR_1088 [cytosol] -> acetyl-CoA [cytosol] + leukotriene E4 [cytosol]
   Genes: LIPT1

399. (No23)
   pmet_HMR_1088 [cytosol] + 0.00038389 prot_Q8NF37 [extracellular] -> acetyl-CoA [cytosol] + leukotriene E4 [cytosol]
   Genes: LPCAT1

400. (No24)
   pmet_HMR_1088 [cytosol] + 9.4162e-06 prot_Q9NXF8 [extracellular] -> acetyl-CoA [cytosol] + leukotriene E4 [cytosol]
   Genes: ZDHHC7

401. (No25)
   pmet_HMR_1088 [cytosol] + 9.4162e-06 prot_Q9C0B5 [extracellular] -> acetyl-CoA [cytosol] + leukotriene E4 [cytosol]
   Genes: ZDHHC5

402. (No26)
   pmet_HMR_1088 [cytosol] + 9.4162e-06 prot_Q96GR4 [extracellular] -> acetyl-CoA [cytosol] + leukotriene E4 [cytosol]
   Genes: ZDHHC12

403. (No27)
   pmet_HMR_1088 [cytosol] + 9.4162e-06 prot_Q9NYG2 [extracellular] -> acetyl-CoA [cytosol] + leukotriene E4 [cytosol]
   Genes: ZDHHC3

404. (No28)
   pmet_HMR_1088 [cytosol] + 9.4162e-06 prot_Q969W1 [extracellular] -> acetyl-CoA [cytosol] + leukotriene E4 [cytosol]
   Genes: ZDHHC16

405. (No29)
   pmet_HMR_1088 [cytosol] + 9.4162e-06 prot_Q56NI9 [extracellular] -> acetyl-CoA [cytosol] + leukotriene E4 [cytosol]
   Genes: ESCO2

406. (No30)
   pmet_HMR_1088 [cytosol] + 9.4162e-06 prot_Q6ZNC8 [extracellular] -> acetyl-CoA [cytosol] + leukotriene E4 [cytosol]
   Genes: MBOAT1

407. (No31)
   pmet_HMR_1088 [cytosol] + 9.4162e-06 prot_Q6UWP7 [extracellular] -> acetyl-CoA [cytosol] + leukotriene E4 [cytosol]
   Genes: LCLAT1

408. (No32)
   pmet_HMR_1088 [cytosol] + 0.0015432 prot_P61599 [extracellular] -> acetyl-CoA [cytosol] + leukotriene E4 [cytosol]
   Genes: NAA20

409. (No33)
   pmet_HMR_1088 [cytosol] + 9.4162e-06 prot_Q6UX98 [extracellular] -> acetyl-CoA [cytosol] + leukotriene E4 [cytosol]
   Genes: ZDHHC24

410. (No34)
   pmet_HMR_1088 [cytosol] + 9.4162e-06 prot_Q8IZN3 [extracellular] -> acetyl-CoA [cytosol] + leukotriene E4 [cytosol]
   Genes: ZDHHC14

Subsystem: Leukotriene metabolism